Peptide metabolism in an organism or community that the file does not name
Subsystem of iBmic (maureencarey/paradigm), a genome-scale metabolic model of an organism or community that the file does not name. It holds 12 reactions.
The model file names no subsystems; reactions are grouped by the subsystem or pathway that their identifiers have in BiGG, VMH, KEGG or MetaCyc, so a group may be only a fragment of its pathway.

- Arginyl-Seryl-Serine + 2 H2O -> L-Arginine + 2 L-Serine in the cytoplasm. Metabolism (Formation/Degradation) of ArgSerSer, no gene assigned.
- 2 H2O + Lysyl-Lysyl-Lysine -> 3 L-Lysine in the cytoplasm. Metabolism (Formation/Degradation) of LysLysLys, no gene assigned.
- 2 H2O + Phenylalanyl-Threonyl-Lysine -> L-Lysine + L-Phenylalanine + L-Threonine in the cytoplasm. Metabolism (Formation/Degradation) of PheThrLys, no gene assigned.
- 2 H2O + Lysyl-Tyrosyl-Isoleucine -> L-Isoleucine + L-Lysine + L-Tyrosine in the cytoplasm. Metabolism (Formation/Degradation) of LystyrIle, no gene assigned.
- 2 H2O + Tryptophanyl-Threonyl-Isoleucine -> L-Isoleucine + L-Threonine + L-Tryptophan in the cytoplasm. Metabolism (Formation/Degradation) of TrpThrIle, no gene assigned.
- 2 H2O + Isolecyl-Seryl-Arginine -> L-Arginine + L-Isoleucine + L-Serine in the cytoplasm. Metabolism (Formation/Degradation) of IleSerArg, no gene assigned.
- 2 H2O + Histidyl-Lysyl-Threonine -> L-Histidine + L-Lysine + L-Threonine in the cytoplasm. Metabolism (Formation/Degradation) of HisLysThr, no gene assigned.
- Aspartyl-Valyl-Asparagine + 2 H2O -> L-Asparagine + L-Aspartate + L-Valine in the cytoplasm. Metabolism (Formation/Degradation) of AspValAsn, no gene assigned.
- Asparaginyl-Tyrosyl-Threonine + 2 H2O -> L-Asparagine + L-Threonine + L-Tyrosine in the cytoplasm. Metabolism (Formation/Degradation) of AsntyrThr, no gene assigned.
- 2 H2O + Leucyl-Asparaginyl-Aspartate -> L-Asparagine + L-Aspartate + L-Leucine in the cytoplasm. Metabolism (Formation/Degradation) of LeuAsnAsp, no gene assigned.
- 2 H2O + Isoleucyl-Asparaginyl-Histidine -> L-Asparagine + L-Histidine + L-Isoleucine in the cytoplasm. Metabolism (Formation/Degradation) of IleAsnHis, no gene assigned.
- 2 H2O + Valyl-Leucyl-Phenylalanine -> L-Leucine + L-Phenylalanine + L-Valine in the cytoplasm. Metabolism (Formation/Degradation) of ValLeuPhe, no gene assigned.